Fatty acid metabolism - Leguminivora glycinivorella (soybean pod borer)
KEGG pathway lgly01212
Organism: Leguminivora glycinivorella (soybean pod borer) (Eukaryotes > Animals > Insects > Lepidoptera)
Derived from the reference map by orthology, which does not show that the pathway is active here.
Class: Pathway map

[Fatty acid biosynthesis, elongation (module M00083, complete in this genome)]
(1) Acetyl-[acyl-carrier protein] + Malonyl-[acyl-carrier protein] => Acetoacetyl-[acp]. Acetyl-[acyl-carrier protein] + Malonyl-[acyl-carrier protein] <=> Acetoacetyl-[acp] + CO2 + Acyl-carrier protein (R04355, EC 2.3.1.179, 2.3.1.85). Catalysed by fatty acid synthase, animal type: 125231710, 125232031, FASN1 (125232137), FASN3 (125236250), 125236730, 125237726; 3-oxoacyl-[acyl-carrier-protein] synthase II: 125227988.
(2) Acetoacetyl-[acp] => (3R)-3-Hydroxybutanoyl-[acyl-carrier protein]. (3R)-3-Hydroxybutanoyl-[acyl-carrier protein] + NADP+ <=> Acetoacetyl-[acp] + NADPH + H+ (R04533, EC 2.3.1.85). Catalysed by fatty acid synthase, animal type: 125231710, 125232031, FASN1, FASN3, 125236730, 125237726.
(3) (3R)-3-Hydroxybutanoyl-[acyl-carrier protein] => But-2-enoyl-[acyl-carrier protein]. (3R)-3-Hydroxybutanoyl-[acyl-carrier protein] <=> But-2-enoyl-[acyl-carrier protein] + H2O (R04428, EC 2.3.1.85). Catalysed by fatty acid synthase, animal type: 125231710, 125232031, FASN1, FASN3, 125236730, 125237726.
(4) But-2-enoyl-[acyl-carrier protein] => Butyryl-[acp]. Butyryl-[acp] + NADP+ <=> But-2-enoyl-[acyl-carrier protein] + NADPH + H+ (R04430, EC 2.3.1.85, 1.3.1.-). Catalysed by fatty acid synthase, animal type: 125231710, 125232031, FASN1, FASN3, 125236730, 125237726; mitochondrial enoyl-[acyl-carrier protein] reductase / trans-2-enoyl-CoA reductase: 125230845, 125230883.
(5) Butyryl-[acp] + Malonyl-[acyl-carrier protein] => 3-Oxohexanoyl-[acp]. Butyryl-[acp] + Malonyl-[acyl-carrier protein] <=> 3-Oxohexanoyl-[acp] + CO2 + Acyl-carrier protein (R04952, EC 2.3.1.179, 2.3.1.85). Catalysed by fatty acid synthase, animal type: 125231710, 125232031, FASN1, FASN3, 125236730, 125237726; 3-oxoacyl-[acyl-carrier-protein] synthase II: 125227988.
(6) 3-Oxohexanoyl-[acp] => (3R)-3-Hydroxyhexanoyl-[acyl-carrier protein]. (3R)-3-Hydroxyhexanoyl-[acyl-carrier protein] + NADP+ <=> 3-Oxohexanoyl-[acp] + NADPH + H+ (R04953, EC 2.3.1.85). Catalysed by fatty acid synthase, animal type: 125231710, 125232031, FASN1, FASN3, 125236730, 125237726.
(7) (3R)-3-Hydroxyhexanoyl-[acyl-carrier protein] => trans-Hex-2-enoyl-[acp]. (3R)-3-Hydroxyhexanoyl-[acyl-carrier protein] <=> trans-Hex-2-enoyl-[acp] + H2O (R04954, EC 2.3.1.85). Catalysed by fatty acid synthase, animal type: 125231710, 125232031, FASN1, FASN3, 125236730, 125237726.
(8) trans-Hex-2-enoyl-[acp] => Hexanoyl-[acp]. Hexanoyl-[acp] + NADP+ <=> trans-Hex-2-enoyl-[acp] + NADPH + H+ (R04956, EC 2.3.1.85, 1.3.1.-). Catalysed by fatty acid synthase, animal type: 125231710, 125232031, FASN1, FASN3, 125236730, 125237726; mitochondrial enoyl-[acyl-carrier protein] reductase / trans-2-enoyl-CoA reductase: 125230845, 125230883.
(9) Hexanoyl-[acp] + Malonyl-[acyl-carrier protein] => 3-Oxooctanoyl-[acp]. Hexanoyl-[acp] + Malonyl-[acyl-carrier protein] <=> 3-Oxooctanoyl-[acp] + CO2 + Acyl-carrier protein (R04957, EC 2.3.1.179, 2.3.1.85). Catalysed by fatty acid synthase, animal type: 125231710, 125232031, FASN1, FASN3, 125236730, 125237726; 3-oxoacyl-[acyl-carrier-protein] synthase II: 125227988.
(10) 3-Oxooctanoyl-[acp] => (3R)-3-Hydroxyoctanoyl-[acyl-carrier protein]. (3R)-3-Hydroxyoctanoyl-[acyl-carrier protein] + NADP+ <=> 3-Oxooctanoyl-[acp] + NADPH + H+ (R04536, EC 2.3.1.85). Catalysed by fatty acid synthase, animal type: 125231710, 125232031, FASN1, FASN3, 125236730, 125237726.
(11) (3R)-3-Hydroxyoctanoyl-[acyl-carrier protein] => trans-Oct-2-enoyl-[acp]. (3R)-3-Hydroxyoctanoyl-[acyl-carrier protein] <=> trans-Oct-2-enoyl-[acp] + H2O (R04537, EC 2.3.1.85). Catalysed by fatty acid synthase, animal type: 125231710, 125232031, FASN1, FASN3, 125236730, 125237726.
(12) trans-Oct-2-enoyl-[acp] => Octanoyl-[acp]. Octanoyl-[acp] + NADP+ <=> trans-Oct-2-enoyl-[acp] + NADPH + H+ (R04959, EC 2.3.1.85, 1.3.1.-). Catalysed by fatty acid synthase, animal type: 125231710, 125232031, FASN1, FASN3, 125236730, 125237726; mitochondrial enoyl-[acyl-carrier protein] reductase / trans-2-enoyl-CoA reductase: 125230845, 125230883.
(13) Octanoyl-[acp] + Malonyl-[acyl-carrier protein] => 3-Oxodecanoyl-[acp]. Octanoyl-[acp] + Malonyl-[acyl-carrier protein] <=> 3-Oxodecanoyl-[acp] + CO2 + Acyl-carrier protein (R04960, EC 2.3.1.179, 2.3.1.85). Catalysed by fatty acid synthase, animal type: 125231710, 125232031, FASN1, FASN3, 125236730, 125237726; 3-oxoacyl-[acyl-carrier-protein] synthase II: 125227988.
(14) 3-Oxodecanoyl-[acp] => (3R)-3-Hydroxydecanoyl-[acyl-carrier protein]. (3R)-3-Hydroxydecanoyl-[acyl-carrier protein] + NADP+ <=> 3-Oxodecanoyl-[acp] + NADPH (R04534, EC 2.3.1.85). Catalysed by fatty acid synthase, animal type: 125231710, 125232031, FASN1, FASN3, 125236730, 125237726.
(15) (3R)-3-Hydroxydecanoyl-[acyl-carrier protein] => trans-Dec-2-enoyl-[acp]. (3R)-3-Hydroxydecanoyl-[acyl-carrier protein] <=> trans-Dec-2-enoyl-[acp] + H2O (R04535, EC 2.3.1.85). Catalysed by fatty acid synthase, animal type: 125231710, 125232031, FASN1, FASN3, 125236730, 125237726.
(16) trans-Dec-2-enoyl-[acp] => Decanoyl-[acp]. Decanoyl-[acp] + NADP+ <=> trans-Dec-2-enoyl-[acp] + NADPH + H+ (R04962, EC 2.3.1.85, 1.3.1.-). Catalysed by fatty acid synthase, animal type: 125231710, 125232031, FASN1, FASN3, 125236730, 125237726; mitochondrial enoyl-[acyl-carrier protein] reductase / trans-2-enoyl-CoA reductase: 125230845, 125230883.
(17) Decanoyl-[acp] + Malonyl-[acyl-carrier protein] => 3-Oxododecanoyl-[acp]. Decanoyl-[acp] + Malonyl-[acyl-carrier protein] <=> 3-Oxododecanoyl-[acp] + CO2 + Acyl-carrier protein (R04963, EC 2.3.1.179, 2.3.1.85). Catalysed by fatty acid synthase, animal type: 125231710, 125232031, FASN1, FASN3, 125236730, 125237726; 3-oxoacyl-[acyl-carrier-protein] synthase II: 125227988.
(18) 3-Oxododecanoyl-[acp] => (3R)-3-Hydroxydodecanoyl-[acyl-carrier protein]. (3R)-3-Hydroxydodecanoyl-[acyl-carrier protein] + NADP+ <=> 3-Oxododecanoyl-[acp] + NADPH + H+ (R04964, EC 2.3.1.85). Catalysed by fatty acid synthase, animal type: 125231710, 125232031, FASN1, FASN3, 125236730, 125237726.
(19) (3R)-3-Hydroxydodecanoyl-[acyl-carrier protein] => trans-Dodec-2-enoyl-[acp]. (3R)-3-Hydroxydodecanoyl-[acyl-carrier protein] <=> trans-Dodec-2-enoyl-[acp] + H2O (R04965, EC 2.3.1.85). Catalysed by fatty acid synthase, animal type: 125231710, 125232031, FASN1, FASN3, 125236730, 125237726.
(20) trans-Dodec-2-enoyl-[acp] => Dodecanoyl-[acyl-carrier protein]. Dodecanoyl-[acyl-carrier protein] + NADP+ <=> trans-Dodec-2-enoyl-[acp] + NADPH + H+ (R04725, EC 2.3.1.85, 1.3.1.-). Catalysed by fatty acid synthase, animal type: 125231710, 125232031, FASN1, FASN3, 125236730, 125237726; mitochondrial enoyl-[acyl-carrier protein] reductase / trans-2-enoyl-CoA reductase: 125230845, 125230883.
(21) Dodecanoyl-[acyl-carrier protein] + Malonyl-[acyl-carrier protein] => 3-Oxotetradecanoyl-[acp]. Dodecanoyl-[acyl-carrier protein] + Malonyl-[acyl-carrier protein] <=> 3-Oxotetradecanoyl-[acp] + CO2 + Acyl-carrier protein (R04726, EC 2.3.1.179, 2.3.1.85). Catalysed by fatty acid synthase, animal type: 125231710, 125232031, FASN1, FASN3, 125236730, 125237726; 3-oxoacyl-[acyl-carrier-protein] synthase II: 125227988.
(22) 3-Oxotetradecanoyl-[acp] => (3R)-3-Hydroxytetradecanoyl-[acyl-carrier protein]. (3R)-3-Hydroxytetradecanoyl-[acyl-carrier protein] + NADP+ <=> 3-Oxotetradecanoyl-[acp] + NADPH + H+ (R04566, EC 2.3.1.85). Catalysed by fatty acid synthase, animal type: 125231710, 125232031, FASN1, FASN3, 125236730, 125237726.
(23) (3R)-3-Hydroxytetradecanoyl-[acyl-carrier protein] => trans-Tetradec-2-enoyl-[acp]. (3R)-3-Hydroxytetradecanoyl-[acyl-carrier protein] <=> trans-Tetradec-2-enoyl-[acp] + H2O (R04568, EC 2.3.1.85). Catalysed by fatty acid synthase, animal type: 125231710, 125232031, FASN1, FASN3, 125236730, 125237726.
(24) trans-Tetradec-2-enoyl-[acp] => Tetradecanoyl-[acp]. Tetradecanoyl-[acp] + NADP+ <=> trans-Tetradec-2-enoyl-[acp] + NADPH + H+ (R04967, EC 2.3.1.85, 1.3.1.-). Catalysed by fatty acid synthase, animal type: 125231710, 125232031, FASN1, FASN3, 125236730, 125237726; mitochondrial enoyl-[acyl-carrier protein] reductase / trans-2-enoyl-CoA reductase: 125230845, 125230883.
(25) Tetradecanoyl-[acp] + Malonyl-[acyl-carrier protein] => 3-Oxohexadecanoyl-[acp]. Tetradecanoyl-[acp] + Malonyl-[acyl-carrier protein] <=> 3-Oxohexadecanoyl-[acp] + CO2 + Acyl-carrier protein (R04968, EC 2.3.1.179, 2.3.1.85). Catalysed by fatty acid synthase, animal type: 125231710, 125232031, FASN1, FASN3, 125236730, 125237726; 3-oxoacyl-[acyl-carrier-protein] synthase II: 125227988.
(26) 3-Oxohexadecanoyl-[acp] => (3R)-3-Hydroxypalmitoyl-[acyl-carrier protein]. (3R)-3-Hydroxypalmitoyl-[acyl-carrier protein] + NADP+ <=> 3-Oxohexadecanoyl-[acp] + NADPH + H+ (R04543, EC 2.3.1.85). Catalysed by fatty acid synthase, animal type: 125231710, 125232031, FASN1, FASN3, 125236730, 125237726.
(27) (3R)-3-Hydroxypalmitoyl-[acyl-carrier protein] => trans-Hexadec-2-enoyl-[acp]. (3R)-3-Hydroxypalmitoyl-[acyl-carrier protein] <=> trans-Hexadec-2-enoyl-[acp] + H2O (R04544, EC 2.3.1.85). Catalysed by fatty acid synthase, animal type: 125231710, 125232031, FASN1, FASN3, 125236730, 125237726.
(28) trans-Hexadec-2-enoyl-[acp] => Hexadecanoyl-[acp]. Hexadecanoyl-[acp] + NADP+ <=> trans-Hexadec-2-enoyl-[acp] + NADPH + H+ (R04970, EC 2.3.1.85, 1.3.1.-). Catalysed by fatty acid synthase, animal type: 125231710, 125232031, FASN1, FASN3, 125236730, 125237726; mitochondrial enoyl-[acyl-carrier protein] reductase / trans-2-enoyl-CoA reductase: 125230845, 125230883.

[beta-Oxidation (module M00087, complete in this genome)]
(1) Palmitoyl-CoA => trans-Hexadec-2-enoyl-CoA. Palmitoyl-CoA + FAD <=> trans-Hexadec-2-enoyl-CoA + FADH2 (R01279, EC 1.3.3.6, 1.3.8.7, 1.3.8.9). Catalysed by acyl-CoA oxidase: 125225146, 125225147, 125225335, 125225592, Acox3 (125227872), 125228263; acyl-CoA dehydrogenase: Mcad (125240418); very long chain acyl-CoA dehydrogenase: Acadvl (125225688).
(2) trans-Hexadec-2-enoyl-CoA <=> (S)-3-Hydroxyhexadecanoyl-CoA. (S)-3-Hydroxyhexadecanoyl-CoA <=> trans-Hexadec-2-enoyl-CoA + H2O (R04738, EC 4.2.1.17). Catalysed by enoyl-CoA hydratase: Echs1 (125233232); enoyl-CoA hydratase / long-chain 3-hydroxyacyl-CoA dehydrogenase: Mtpalpha (125227314).
(3) (S)-3-Hydroxyhexadecanoyl-CoA <=> 3-Oxopalmitoyl-CoA. (S)-3-Hydroxyhexadecanoyl-CoA + NAD+ <=> 3-Oxopalmitoyl-CoA + NADH + H+ (R04737, EC 1.1.1.211, 1.1.1.35). Catalysed by 3-hydroxyacyl-CoA dehydrogenase: 3HCD (125231118), 125231119; enoyl-CoA hydratase / long-chain 3-hydroxyacyl-CoA dehydrogenase: Mtpalpha.
(4) 3-Oxopalmitoyl-CoA <=> Tetradecanoyl-CoA + Acetyl-CoA. Tetradecanoyl-CoA + Acetyl-CoA <=> CoA + 3-Oxopalmitoyl-CoA (R03991, EC 2.3.1.16). Catalysed by acetyl-CoA acyltransferase 2: 125234432, yip2 (125234615), 125234855; acetyl-CoA acyltransferase: Mtpbeta (125237710).
(5) Tetradecanoyl-CoA => trans-Tetradec-2-enoyl-CoA. Tetradecanoyl-CoA + FAD <=> trans-Tetradec-2-enoyl-CoA + FADH2 (R03990, EC 1.3.3.6, 1.3.8.7, 1.3.8.9). Catalysed by acyl-CoA oxidase: 125225146, 125225147, 125225335, 125225592, Acox3, 125228263; acyl-CoA dehydrogenase: Mcad; very long chain acyl-CoA dehydrogenase: Acadvl.
(6) trans-Tetradec-2-enoyl-CoA <=> (S)-3-Hydroxytetradecanoyl-CoA. (S)-3-Hydroxytetradecanoyl-CoA <=> trans-Tetradec-2-enoyl-CoA + H2O (R04740, EC 4.2.1.17). Catalysed by enoyl-CoA hydratase: Echs1; enoyl-CoA hydratase / long-chain 3-hydroxyacyl-CoA dehydrogenase: Mtpalpha.
(7) (S)-3-Hydroxytetradecanoyl-CoA <=> 3-Oxotetradecanoyl-CoA. (S)-3-Hydroxytetradecanoyl-CoA + NAD+ <=> 3-Oxotetradecanoyl-CoA + NADH (R04739, EC 1.1.1.211, 1.1.1.35). Catalysed by 3-hydroxyacyl-CoA dehydrogenase: 3HCD, 125231119; enoyl-CoA hydratase / long-chain 3-hydroxyacyl-CoA dehydrogenase: Mtpalpha.
(8) 3-Oxotetradecanoyl-CoA <=> Lauroyl-CoA + Acetyl-CoA. Lauroyl-CoA + Acetyl-CoA <=> CoA + 3-Oxotetradecanoyl-CoA (R03858, EC 2.3.1.16). Catalysed by acetyl-CoA acyltransferase 2: 125234432, yip2, 125234855; acetyl-CoA acyltransferase: Mtpbeta.
(9) Lauroyl-CoA => 2-trans-Dodecenoyl-CoA. Lauroyl-CoA + FAD <=> 2-trans-Dodecenoyl-CoA + FADH2 (R03857, EC 1.3.3.6, 1.3.8.7). Catalysed by acyl-CoA oxidase: 125225146, 125225147, 125225335, 125225592, Acox3, 125228263; acyl-CoA dehydrogenase: Mcad.
(10) 2-trans-Dodecenoyl-CoA <=> (S)-3-Hydroxydodecanoyl-CoA. (S)-3-Hydroxydodecanoyl-CoA <=> 2-trans-Dodecenoyl-CoA + H2O (R04170, EC 4.2.1.17). Catalysed by enoyl-CoA hydratase: Echs1; enoyl-CoA hydratase / long-chain 3-hydroxyacyl-CoA dehydrogenase: Mtpalpha.
(11) (S)-3-Hydroxydodecanoyl-CoA <=> 3-Oxododecanoyl-CoA. (S)-3-Hydroxydodecanoyl-CoA + NAD+ <=> 3-Oxododecanoyl-CoA + NADH + H+ (R04741, EC 1.1.1.211, 1.1.1.35). Catalysed by 3-hydroxyacyl-CoA dehydrogenase: 3HCD, 125231119; enoyl-CoA hydratase / long-chain 3-hydroxyacyl-CoA dehydrogenase: Mtpalpha.
(12) 3-Oxododecanoyl-CoA <=> Decanoyl-CoA + Acetyl-CoA. Decanoyl-CoA + Acetyl-CoA <=> CoA + 3-Oxododecanoyl-CoA (R04742, EC 2.3.1.16). Catalysed by acetyl-CoA acyltransferase 2: 125234432, yip2, 125234855; acetyl-CoA acyltransferase: Mtpbeta.
(13) Decanoyl-CoA => trans-Dec-2-enoyl-CoA. Decanoyl-CoA + FAD <=> trans-Dec-2-enoyl-CoA + FADH2 (R04754, EC 1.3.3.6, 1.3.8.7). Catalysed by acyl-CoA oxidase: 125225146, 125225147, 125225335, 125225592, Acox3, 125228263; acyl-CoA dehydrogenase: Mcad.
(14) trans-Dec-2-enoyl-CoA <=> (S)-Hydroxydecanoyl-CoA. (S)-Hydroxydecanoyl-CoA <=> trans-Dec-2-enoyl-CoA + H2O (R04744, EC 4.2.1.17). Catalysed by enoyl-CoA hydratase: Echs1; enoyl-CoA hydratase / long-chain 3-hydroxyacyl-CoA dehydrogenase: Mtpalpha.
(15) (S)-Hydroxydecanoyl-CoA <=> 3-Oxodecanoyl-CoA. (S)-Hydroxydecanoyl-CoA + NAD+ <=> 3-Oxodecanoyl-CoA + NADH + H+ (R04743, EC 1.1.1.211, 1.1.1.35). Catalysed by 3-hydroxyacyl-CoA dehydrogenase: 3HCD, 125231119; enoyl-CoA hydratase / long-chain 3-hydroxyacyl-CoA dehydrogenase: Mtpalpha.
(16) 3-Oxodecanoyl-CoA <=> Octanoyl-CoA + Acetyl-CoA. Octanoyl-CoA + Acetyl-CoA <=> CoA + 3-Oxodecanoyl-CoA (R03778, EC 2.3.1.16). Catalysed by acetyl-CoA acyltransferase 2: 125234432, yip2, 125234855; acetyl-CoA acyltransferase: Mtpbeta.
(17) Octanoyl-CoA => trans-Oct-2-enoyl-CoA. Octanoyl-CoA + FAD <=> trans-Oct-2-enoyl-CoA + FADH2 (R03777, EC 1.3.3.6, 1.3.8.7). Catalysed by acyl-CoA oxidase: 125225146, 125225147, 125225335, 125225592, Acox3, 125228263; acyl-CoA dehydrogenase: Mcad.
(18) trans-Oct-2-enoyl-CoA <=> (S)-3-Hydroxyoctanoyl-CoA. (S)-3-Hydroxyoctanoyl-CoA <=> trans-Oct-2-enoyl-CoA + H2O (R04746, EC 4.2.1.17). Catalysed by enoyl-CoA hydratase: Echs1; enoyl-CoA hydratase / long-chain 3-hydroxyacyl-CoA dehydrogenase: Mtpalpha.
(19) (S)-3-Hydroxyoctanoyl-CoA <=> 3-Oxooctanoyl-CoA. (S)-3-Hydroxyoctanoyl-CoA + NAD+ <=> 3-Oxooctanoyl-CoA + NADH + H+ (R04745, EC 1.1.1.211, 1.1.1.35). Catalysed by 3-hydroxyacyl-CoA dehydrogenase: 3HCD, 125231119; enoyl-CoA hydratase / long-chain 3-hydroxyacyl-CoA dehydrogenase: Mtpalpha.
(20) 3-Oxooctanoyl-CoA <=> Hexanoyl-CoA + Acetyl-CoA. Hexanoyl-CoA + Acetyl-CoA <=> CoA + 3-Oxooctanoyl-CoA (R04747, EC 2.3.1.16). Catalysed by acetyl-CoA acyltransferase 2: 125234432, yip2, 125234855; acetyl-CoA acyltransferase: Mtpbeta.
(21) Hexanoyl-CoA => trans-Hex-2-enoyl-CoA. Hexanoyl-CoA + FAD <=> trans-Hex-2-enoyl-CoA + FADH2 (R04751, EC 1.3.3.6, 1.3.8.1, 1.3.8.5, 1.3.8.7). Catalysed by acyl-CoA oxidase: 125225146, 125225147, 125225335, 125225592, Acox3, 125228263; butyryl-CoA dehydrogenase: Arc42 (125236283); acyl-CoA dehydrogenase: Mcad; short-chain 2-methylacyl-CoA dehydrogenase: Acade (125229476).
(22) trans-Hex-2-enoyl-CoA <=> (S)-Hydroxyhexanoyl-CoA. (S)-Hydroxyhexanoyl-CoA <=> trans-Hex-2-enoyl-CoA + H2O (R04749, EC 4.2.1.17). Catalysed by enoyl-CoA hydratase: Echs1; enoyl-CoA hydratase / long-chain 3-hydroxyacyl-CoA dehydrogenase: Mtpalpha.
(23) (S)-Hydroxyhexanoyl-CoA <=> 3-Oxohexanoyl-CoA. (S)-Hydroxyhexanoyl-CoA + NAD+ <=> 3-Oxohexanoyl-CoA + NADH + H+ (R04748, EC 1.1.1.211, 1.1.1.35). Catalysed by 3-hydroxyacyl-CoA dehydrogenase: 3HCD, 125231119; enoyl-CoA hydratase / long-chain 3-hydroxyacyl-CoA dehydrogenase: Mtpalpha.
(24) 3-Oxohexanoyl-CoA <=> Butanoyl-CoA + Acetyl-CoA. Acetyl-CoA + Butanoyl-CoA <=> CoA + 3-Oxohexanoyl-CoA (R01177, EC 2.3.1.16, 2.3.1.9). Catalysed by acetyl-CoA C-acetyltransferase: 125229736, Acat1 (125229750); acetyl-CoA acyltransferase 2: 125234432, yip2, 125234855; acetyl-CoA acyltransferase: Mtpbeta.
(25) Butanoyl-CoA <=> Crotonoyl-CoA. Butanoyl-CoA + FAD <=> FADH2 + Crotonoyl-CoA (R01175, EC 1.3.3.6, 1.3.8.1, 1.3.8.7). Catalysed by acyl-CoA oxidase: 125225146, 125225147, 125225335, 125225592, Acox3, 125228263; butyryl-CoA dehydrogenase: Arc42; acyl-CoA dehydrogenase: Mcad; short-chain 2-methylacyl-CoA dehydrogenase: Acade.
(26) Crotonoyl-CoA <=> (S)-3-Hydroxybutanoyl-CoA. (S)-3-Hydroxybutanoyl-CoA <=> Crotonoyl-CoA + H2O (R03026, EC 4.2.1.17). Catalysed by enoyl-CoA hydratase: Echs1; enoyl-CoA hydratase / long-chain 3-hydroxyacyl-CoA dehydrogenase: Mtpalpha.
(27) (S)-3-Hydroxybutanoyl-CoA <=> Acetoacetyl-CoA. (S)-3-Hydroxybutanoyl-CoA + NAD+ <=> Acetoacetyl-CoA + NADH + H+ (R01975, EC 1.1.1.35). Catalysed by 3-hydroxyacyl-CoA dehydrogenase: 3HCD, 125231119.
(28) Acetoacetyl-CoA <=> Acetyl-CoA. 2 Acetyl-CoA <=> CoA + Acetoacetyl-CoA (R00238, EC 2.3.1.16, 2.3.1.9). Catalysed by acetyl-CoA C-acetyltransferase: 125229736, Acat1; acetyl-CoA acyltransferase 2: 125234432, yip2, 125234855; acetyl-CoA acyltransferase: Mtpbeta.

[Fatty acid elongation in mitochondria (module M00085, complete in this genome)]
(1) Acyl-CoA + Acetyl-CoA => 3-Oxoacyl-CoA. Acyl-CoA + Acetyl-CoA <=> CoA + 3-Oxoacyl-CoA (R00391, EC 2.3.1.16). Catalysed by acetyl-CoA acyltransferase 2: 125234432, yip2, 125234855; acetyl-CoA acyltransferase: Mtpbeta.
(2) 3-Oxoacyl-CoA => (3S)-3-Hydroxyacyl-CoA. (3S)-3-Hydroxyacyl-CoA + NAD+ <=> 3-Oxoacyl-CoA + NADH + H+ (R01778, EC 1.1.1.211, 1.1.1.35). Catalysed by 3-hydroxyacyl-CoA dehydrogenase: 3HCD, 125231119; enoyl-CoA hydratase / long-chain 3-hydroxyacyl-CoA dehydrogenase: Mtpalpha.
(3) (3S)-3-Hydroxyacyl-CoA => trans-2,3-Dehydroacyl-CoA. (3S)-3-Hydroxyacyl-CoA <=> trans-2,3-Dehydroacyl-CoA + H2O (R02685, EC 4.2.1.17). Catalysed by enoyl-CoA hydratase: Echs1; enoyl-CoA hydratase / long-chain 3-hydroxyacyl-CoA dehydrogenase: Mtpalpha.
(4) trans-2,3-Dehydroacyl-CoA => Acyl-CoA. Acyl-CoA + NADP+ <=> trans-2,3-Dehydroacyl-CoA + NADPH + H+ (R07162, EC 1.3.1.38). Catalysed by mitochondrial enoyl-[acyl-carrier protein] reductase / trans-2-enoyl-CoA reductase: 125230845, 125230883.
(5) From the substrate of step 1: Butanoyl-CoA + Acetyl-CoA <=> 3-Oxohexanoyl-CoA. Reaction R01177 (125229736, Acat1, 125234432, yip2, 125234855, Mtpbeta), as in step 24 of module M00087.
(6) 3-Oxohexanoyl-CoA <=> (S)-Hydroxyhexanoyl-CoA. Reaction R04748 (3HCD, 125231119, Mtpalpha), as in step 23 of module M00087.
(7) (S)-Hydroxyhexanoyl-CoA <=> trans-Hex-2-enoyl-CoA. Reaction R04749 (Echs1, Mtpalpha), as in step 22 of module M00087.
(8) trans-Hex-2-enoyl-CoA => Hexanoyl-CoA. trans-Hex-2-enoyl-CoA + NADPH + H+ <=> Hexanoyl-CoA + NADP+ (R06985, EC 1.3.1.38). Catalysed by mitochondrial enoyl-[acyl-carrier protein] reductase / trans-2-enoyl-CoA reductase: 125230845, 125230883.
(9) Hexanoyl-CoA + Acetyl-CoA <=> 3-Oxooctanoyl-CoA. Reaction R04747 (125234432, yip2, 125234855, Mtpbeta), as in step 20 of module M00087.
(10) 3-Oxooctanoyl-CoA <=> (S)-3-Hydroxyoctanoyl-CoA. Reaction R04745 (3HCD, 125231119, Mtpalpha), as in step 19 of module M00087.
(11) (S)-3-Hydroxyoctanoyl-CoA <=> trans-Oct-2-enoyl-CoA. Reaction R04746 (Echs1, Mtpalpha), as in step 18 of module M00087.
(12) trans-Oct-2-enoyl-CoA => Octanoyl-CoA. Octanoyl-CoA + NADP+ <=> trans-Oct-2-enoyl-CoA + NADPH + H+ (R03776, EC 1.3.1.38). Catalysed by mitochondrial enoyl-[acyl-carrier protein] reductase / trans-2-enoyl-CoA reductase: 125230845, 125230883.
(13) Octanoyl-CoA + Acetyl-CoA <=> 3-Oxodecanoyl-CoA. Reaction R03778 (125234432, yip2, 125234855, Mtpbeta), as in step 16 of module M00087.
(14) 3-Oxodecanoyl-CoA <=> (S)-Hydroxydecanoyl-CoA. Reaction R04743 (3HCD, 125231119, Mtpalpha), as in step 15 of module M00087.
(15) (S)-Hydroxydecanoyl-CoA <=> trans-Dec-2-enoyl-CoA. Reaction R04744 (Echs1, Mtpalpha), as in step 14 of module M00087.
(16) trans-Dec-2-enoyl-CoA => Decanoyl-CoA. Decanoyl-CoA + NADP+ <=> trans-Dec-2-enoyl-CoA + NADPH + H+ (R04753, EC 1.3.1.38). Catalysed by mitochondrial enoyl-[acyl-carrier protein] reductase / trans-2-enoyl-CoA reductase: 125230845, 125230883.
(17) Decanoyl-CoA + Acetyl-CoA <=> 3-Oxododecanoyl-CoA. Reaction R04742 (125234432, yip2, 125234855, Mtpbeta), as in step 12 of module M00087.
(18) 3-Oxododecanoyl-CoA <=> (S)-3-Hydroxydodecanoyl-CoA. Reaction R04741 (3HCD, 125231119, Mtpalpha), as in step 11 of module M00087.
(19) (S)-3-Hydroxydodecanoyl-CoA <=> 2-trans-Dodecenoyl-CoA. Reaction R04170 (Echs1, Mtpalpha), as in step 10 of module M00087.
(20) 2-trans-Dodecenoyl-CoA => Lauroyl-CoA. Lauroyl-CoA + NADP+ <=> 2-trans-Dodecenoyl-CoA + NADPH + H+ (R03856, EC 1.3.1.38). Catalysed by mitochondrial enoyl-[acyl-carrier protein] reductase / trans-2-enoyl-CoA reductase: 125230845, 125230883.
(21) Lauroyl-CoA + Acetyl-CoA <=> 3-Oxotetradecanoyl-CoA. Reaction R03858 (125234432, yip2, 125234855, Mtpbeta), as in step 8 of module M00087.
(22) 3-Oxotetradecanoyl-CoA <=> (S)-3-Hydroxytetradecanoyl-CoA. Reaction R04739 (3HCD, 125231119, Mtpalpha), as in step 7 of module M00087.
(23) (S)-3-Hydroxytetradecanoyl-CoA <=> trans-Tetradec-2-enoyl-CoA. Reaction R04740 (Echs1, Mtpalpha), as in step 6 of module M00087.
(24) trans-Tetradec-2-enoyl-CoA => Tetradecanoyl-CoA. Tetradecanoyl-CoA + NADP+ <=> trans-Tetradec-2-enoyl-CoA + NADPH + H+ (R03989, EC 1.3.1.38). Catalysed by mitochondrial enoyl-[acyl-carrier protein] reductase / trans-2-enoyl-CoA reductase: 125230845, 125230883.
(25) Tetradecanoyl-CoA + Acetyl-CoA <=> 3-Oxopalmitoyl-CoA. Reaction R03991 (125234432, yip2, 125234855, Mtpbeta), as in step 4 of module M00087.
(26) 3-Oxopalmitoyl-CoA <=> (S)-3-Hydroxyhexadecanoyl-CoA. Reaction R04737 (3HCD, 125231119, Mtpalpha), as in step 3 of module M00087.
(27) (S)-3-Hydroxyhexadecanoyl-CoA <=> trans-Hexadec-2-enoyl-CoA. Reaction R04738 (Echs1, Mtpalpha), as in step 2 of module M00087.
(28) trans-Hexadec-2-enoyl-CoA => Palmitoyl-CoA. Palmitoyl-CoA + NADP+ <=> trans-Hexadec-2-enoyl-CoA + NADPH + H+ (R01278, EC 1.3.1.38). Catalysed by mitochondrial enoyl-[acyl-carrier protein] reductase / trans-2-enoyl-CoA reductase: 125230845, 125230883.

[beta-Oxidation, peroxisome, VLCFA (module M00861, complete in this genome)]
(1) (6Z,9Z,12Z,15Z,18Z,21Z)-Tetracosahexaenoyl-CoA => (2E,6Z,9Z,12Z,15Z,18Z,21Z)-Tetracosaheptaenoyl-CoA. (6Z,9Z,12Z,15Z,18Z,21Z)-Tetracosahexaenoyl-CoA + Oxygen <=> (2E,6Z,9Z,12Z,15Z,18Z,21Z)-Tetracosaheptaenoyl-CoA + Hydrogen peroxide (R07934, EC 1.3.3.6). Catalysed by acyl-CoA oxidase: 125225146, 125225147, 125225335, 125225592, Acox3, 125228263.
(2) (2E,6Z,9Z,12Z,15Z,18Z,21Z)-Tetracosaheptaenoyl-CoA => (3R,6Z,9Z,12Z,15Z,18Z,21Z)-3-Hydroxytetracosahexaenoyl-CoA. (3R,6Z,9Z,12Z,15Z,18Z,21Z)-3-Hydroxytetracosahexaenoyl-CoA <=> (2E,6Z,9Z,12Z,15Z,18Z,21Z)-Tetracosaheptaenoyl-CoA + H2O (R07935, EC 4.2.1.119). Catalysed by (3R)-3-hydroxyacyl-CoA dehydrogenase / 3a,7a,12a-trihydroxy-5b-cholest-24-enoyl-CoA hydratase / enoyl-CoA hydratase 2: 125234388.
(3) (3R,6Z,9Z,12Z,15Z,18Z,21Z)-3-Hydroxytetracosahexaenoyl-CoA => (6Z,9Z,12Z,15Z,18Z,21Z)-3-Oxotetracosahexaenoyl-CoA. (3R,6Z,9Z,12Z,15Z,18Z,21Z)-3-Hydroxytetracosahexaenoyl-CoA + NAD+ <=> (6Z,9Z,12Z,15Z,18Z,21Z)-3-Oxotetracosahexaenoyl-CoA + NADH + H+ (R07936, EC 1.1.1.-). Catalysed by (3R)-3-hydroxyacyl-CoA dehydrogenase / 3a,7a,12a-trihydroxy-5b-cholest-24-enoyl-CoA hydratase / enoyl-CoA hydratase 2: 125234388.
(4) (6Z,9Z,12Z,15Z,18Z,21Z)-3-Oxotetracosahexaenoyl-CoA => (4Z,7Z,10Z,13Z,16Z,19Z)-Docosahexaenoyl-CoA. (4Z,7Z,10Z,13Z,16Z,19Z)-Docosahexaenoyl-CoA + Acetyl-CoA <=> CoA + (6Z,9Z,12Z,15Z,18Z,21Z)-3-Oxotetracosahexaenoyl-CoA (R07937, EC 2.3.1.176). Catalysed by sterol carrier protein 2: 125230857, ScpX (125231135).
(5) New starting compound: (6Z,9Z,12Z,15Z,18Z)-Tetracosapentaenoyl-CoA => (2E,6Z,9Z,12Z,15Z,18Z)-Tetracosahexaenoyl-CoA. (6Z,9Z,12Z,15Z,18Z)-Tetracosapentaenoyl-CoA + Oxygen <=> (2E,6Z,9Z,12Z,15Z,18Z)-Tetracosahexaenoyl-CoA + Hydrogen peroxide (R07950, EC 1.3.3.6). Catalysed by acyl-CoA oxidase: 125225146, 125225147, 125225335, 125225592, Acox3, 125228263.
(6) (2E,6Z,9Z,12Z,15Z,18Z)-Tetracosahexaenoyl-CoA => (3R,6Z,9Z,12Z,15Z,18Z)-3-Hydroxytetracosapentaenoyl-CoA. (3R,6Z,9Z,12Z,15Z,18Z)-3-Hydroxytetracosapentaenoyl-CoA <=> (2E,6Z,9Z,12Z,15Z,18Z)-Tetracosahexaenoyl-CoA + H2O (R07951, EC 4.2.1.119). Catalysed by (3R)-3-hydroxyacyl-CoA dehydrogenase / 3a,7a,12a-trihydroxy-5b-cholest-24-enoyl-CoA hydratase / enoyl-CoA hydratase 2: 125234388.
(7) (3R,6Z,9Z,12Z,15Z,18Z)-3-Hydroxytetracosapentaenoyl-CoA => (6Z,9Z,12Z,15Z,18Z)-3-Oxotetracosapentaenoyl-CoA. (3R,6Z,9Z,12Z,15Z,18Z)-3-Hydroxytetracosapentaenoyl-CoA + NAD+ <=> (6Z,9Z,12Z,15Z,18Z)-3-Oxotetracosapentaenoyl-CoA + NADH + H+ (R07952, EC 1.1.1.-). Catalysed by (3R)-3-hydroxyacyl-CoA dehydrogenase / 3a,7a,12a-trihydroxy-5b-cholest-24-enoyl-CoA hydratase / enoyl-CoA hydratase 2: 125234388.
(8) (6Z,9Z,12Z,15Z,18Z)-3-Oxotetracosapentaenoyl-CoA => (4Z,7Z,10Z,13Z,16Z)-Docosapentaenoyl-CoA. (4Z,7Z,10Z,13Z,16Z)-Docosapentaenoyl-CoA + Acetyl-CoA <=> CoA + (6Z,9Z,12Z,15Z,18Z)-3-Oxotetracosapentaenoyl-CoA (R07953, EC 2.3.1.176). Catalysed by sterol carrier protein 2: 125230857, ScpX.

[Fatty acid biosynthesis, initiation (module M00082, complete in this genome)]
(1) Acetyl-CoA => Malonyl-CoA. ATP + Acetyl-CoA + HCO3- <=> ADP + Orthophosphate + Malonyl-CoA (R00742, EC 6.4.1.2). Catalysed by acetyl-CoA carboxylase / biotin carboxylase 1: ACC (125240213).
(2) Malonyl-CoA => Malonyl-[acyl-carrier protein]. Malonyl-CoA + Acyl-carrier protein <=> CoA + Malonyl-[acyl-carrier protein] (R01626, EC 2.3.1.39, 2.3.1.85). Catalysed by [acyl-carrier-protein] S-malonyltransferase: beg (125225365); fatty acid synthase, animal type: 125231710, 125232031, FASN1, FASN3, 125236730, 125237726.
(3) From the substrate of step 1: Acetyl-CoA => Acetyl-[acyl-carrier protein]. Acetyl-CoA + Acyl-carrier protein <=> CoA + Acetyl-[acyl-carrier protein] (R01624, EC 2.3.1.85). Catalysed by fatty acid synthase, animal type: 125231710, 125232031, FASN1, FASN3, 125236730, 125237726.
(4) Acetyl-[acyl-carrier protein] + Malonyl-[acyl-carrier protein] => Acetoacetyl-[acp]. Reaction R04355 (125231710, 125232031, FASN1, FASN3, 125236730, 125237726, 125227988), as in step 1 of module M00083.

[Further reactions]
  Hexadecanoic acid => Palmitoyl-CoA. ATP + Hexadecanoic acid + CoA <=> AMP + Palmitoyl-CoA + Diphosphate (R01280, EC 6.2.1.3). Catalysed by long-chain-fatty-acid---CoA ligase: Acsl (125227247), 125230837; long-chain-fatty-acid---CoA ligase: 125225578.
  Hexadecanoyl-[acp] => Hexadecanoic acid. Hexadecanoyl-[acp] + H2O <=> Acyl-carrier protein + Hexadecanoic acid (R01706, EC 2.3.1.85). Catalysed by fatty acid synthase, animal type: 125231710, 125232031, FASN1, FASN3, 125236730, 125237726.
  Hexadecanoyl-[acp] => 3-Oxostearoyl-[acp]. Hexadecanoyl-[acp] + Malonyl-[acyl-carrier protein] <=> 3-Oxostearoyl-[acp] + Acyl-carrier protein + CO2 (R07762, EC 2.3.1.179, 2.3.1.199). Catalysed by 3-oxoacyl-[acyl-carrier-protein] synthase II: 125227988; elongation of very long chain fatty acids protein 6: Baldspot (125226087).
  Palmitoyl-CoA => Hexadecanoic acid. Palmitoyl-CoA + H2O <=> CoA + Hexadecanoic acid (R01274, EC 3.1.2.22). Catalysed by palmitoyl-protein thioesterase: Ppt2 (125227628), 125231719, Ppt1 (125232182).
  Palmitoyl-CoA => 3-Oxostearoyl-CoA. Malonyl-CoA + Palmitoyl-CoA <=> 3-Oxostearoyl-CoA + CoA + CO2 (R07758, EC 2.3.1.199). Catalysed by elongation of very long chain fatty acids protein 6: Baldspot.
  3-Oxostearoyl-CoA => 3-Hydroxyoctadecanoyl-CoA. 3-Oxostearoyl-CoA + NADPH + H+ <=> 3-Hydroxyoctadecanoyl-CoA + NADP+ (R07759, EC 1.1.1.330). Catalysed by 17beta-estradiol 17-dehydrogenase / very-long-chain 3-oxoacyl-CoA reductase: spidey (125236241).
  3-Hydroxyoctadecanoyl-CoA => (2E)-Octadecenoyl-CoA. 3-Hydroxyoctadecanoyl-CoA <=> (2E)-Octadecenoyl-CoA + H2O (R07760, EC 4.2.1.134). Catalysed by very-long-chain (3R)-3-hydroxyacyl-CoA dehydratase: 125225351, Hacd2 (125233767), Hacd1 (125241249).
  (2E)-Octadecenoyl-CoA => Stearoyl-CoA. (2E)-Octadecenoyl-CoA + NADPH + H+ <=> Stearoyl-CoA + NADP+ (R07761, EC 1.3.1.93). Catalysed by very-long-chain enoyl-CoA reductase: Sc2 (125225075).
  Links Stearoyl-CoA and Oleoyl-CoA. Stearoyl-CoA + 2 Ferrocytochrome b5 + Oxygen + 2 H+ <=> Oleoyl-CoA + 2 Ferricytochrome b5 + 2 H2O (R02222, EC 1.14.19.1). Catalysed by stearoyl-CoA desaturase (Delta-9 desaturase): 125225332, 125225741, 125225981, 125225982, 125226201, Desat3 (125228415), 125228510, 125228760, 125228828, 125229098, 125229311, BmorPDSN (125229320), 125230507, 125230802, 125233081, DESAT4 (125233714), 125233883, 125235310, 125237498, 125237507, 125237529, 125237582, 125238633, 125238662, 125238705, 125238980, 125242291.
  L-Palmitoylcarnitine => Palmitoyl-CoA. Palmitoyl-CoA + L-Carnitine <=> CoA + L-Palmitoylcarnitine (R01923, EC 2.3.1.21). Catalysed by carnitine O-palmitoyltransferase 1, liver isoform: whd (125241133); carnitine O-palmitoyltransferase 2: CPT2 (125226284).
  Malonate => Malonyl-CoA. ATP + Malonate + CoA <=> AMP + Diphosphate + Malonyl-CoA (R12300, EC 6.2.1.76, 6.2.1.-). Catalysed by malonyl-CoA/methylmalonyl-CoA synthetase: 125237820, 125238098.

[Other genes on the map]
  125226106: LOW QUALITY PROTEIN: elongation of very long chain fatty acids protein-like [K10249; EC 2.3.1.199]
  125226591: elongation of very long chain fatty acids protein 7-like [K10249; EC 2.3.1.199]
  125226682: elongation of very long chain fatty acids protein 7-like [K10249; EC 2.3.1.199]
  125228539: elongation of very long chain fatty acids protein 4-like [K10249; EC 2.3.1.199]
  125232885: elongation of very long chain fatty acids protein AAEL008004-like [K10249; EC 2.3.1.199]
  125225959: elongation of very long chain fatty acids protein AAEL008004-like isoform X1 [K10250; EC 2.3.1.199]
  125226065: elongation of very long chain fatty acids protein-like [K10250; EC 2.3.1.199]
  125226105: elongation of very long chain fatty acids protein 7-like [K10250; EC 2.3.1.199]
  125226153: elongation of very long chain fatty acids protein 7-like [K10250; EC 2.3.1.199]
  Elovl7 (125226210): elongation of very long chain fatty acids protein [K10250; EC 2.3.1.199]
  125226285: elongation of very long chain fatty acids protein 7-like [K10250; EC 2.3.1.199]
  125226563: elongation of very long chain fatty acids protein AAEL008004 [K10250; EC 2.3.1.199]
  sit (125226627): elongation of very long chain fatty acids protein-like [K10250; EC 2.3.1.199]
  125234814: elongation of very long chain fatty acids protein [K10250; EC 2.3.1.199]
  125236599: elongation of very long chain fatty acids protein AAEL008004-like [K10250; EC 2.3.1.199]
  125241011: estradiol 17-beta-dehydrogenase 8-like [K13370; EC 1.1.1.62, 1.1.1.239]

[Modules complete in this genome]
  beta-Oxidation, acyl-CoA synthesis (M00086)
  Fatty acid elongation in endoplasmic reticulum (M00415)
  Fatty acid biosynthesis, initiation (M00082)
  Fatty acid biosynthesis, elongation (M00083)
  Fatty acid elongation in mitochondria (M00085)
  beta-Oxidation (M00087)
  beta-Oxidation, peroxisome, VLCFA (M00861)
